One subsystem of 2702.170 (emmamglass/Gardnerella_Pangenome), a genome-scale metabolic model of Gardnerella vaginalis: 4 reactions and 4 genes.
The model file names no subsystems; reactions are grouped by the subsystem or pathway that their identifiers have in BiGG, VMH, KEGG or MetaCyc, so a group may be only a fragment of its pathway.
Identifiers like gvg:HMPREF0421_20976 are KEGG genes, often of other species, which seem to stand in for this genome's matching genes.

1. NTP:pyruvate O2-phosphotransferase, EC 2.7.1.40
   NTP + Pyruvate ⇌ NDP + Phosphoenolpyruvate + H+  (cytosol)
   Genes: gvg:HMPREF0421_20976

2. Phosphoenolpyruvate Carboxylase, EC 4.1.1.31
   H2O + CO2 + Phosphoenolpyruvate ⇌ Phosphate + Oxaloacetate + H+  (cytosol)
   Genes: gvh:HMPREF9231_0029

3. Pyruvate Formate Lyase, EC 2.3.1.54
   CoA + Pyruvate ⇌ Acetyl-CoA + Formate  (cytosol)
   Genes: gvg:HMPREF0421_20633

4. Glyoxalase Ii, EC 3.1.2.6
   (R)-S-Lactoylglutathione + H2O ⇌ GSH + D-Lactate + H+  (cytosol)
   Genes: ptt:VY86_02615

Subsystem: Pyruvate metabolism